One subsystem of Mergem of draft translated to metanetx (mergem v1.1.0) (natJimenez/eukaryo_methods), a genome-scale metabolic model of an organism or community that the file does not name: 7 reactions and 11 genes.
The model file names no subsystems; reactions are grouped by the subsystem or pathway that their identifiers have in BiGG, VMH, KEGG or MetaCyc, so a group may be only a fragment of its pathway.

1. 4,4-dimethyl-5α-cholesta-8-en-3-β-ol:NADP+Δ14-oxidoreductase
   H+ + 4,4-dimethyl-5-α-cholesta-8,14-dien-3-β-ol + NADPH => 4,4-dimethyl-5α-cholesta-8-en-3β-ol + NADP+  (cytosol)
   Genes: gp_EGV__NINE____TWO____FIVE____ZERO____ZERO______FOUR____SIX______ONE__ or gp_EGW__ONE____TWO____TWO____FIVE____ZERO______FOUR____SIX______ONE__

2. 4α-carboxy-4β-methyl-5α-cholesta-8-en-3β-ol:NAD(P)+ 3-oxidoreductase (decarboxylating)
   4α-carboxy-4β-methyl-5α-cholesta-8-en-3β-ol + NAD(P)+ => 4α-methyl-5α-cholesta-8-en-3-one + NAD(P)H + CO2  (cytosol)
   Genes: gp_EGW__ZERO____FIVE____ZERO____NINE____ONE______FOUR____SIX______ONE__ or gp_EGW__ZERO____THREE____EIGHT____SEVEN____THREE______FOUR____SIX______ONE__ or gp_EGV__NINE____FOUR____ONE____THREE____NINE______FOUR____SIX______ONE__

3. 3-keto sterol reductase
   4α-methyl-5α-cholesta-8-en-3-one + NADPH + H+ => 4α-methyl-5α-cholesta-8-en-3-ol + NADP+  (cytosol)
   Genes: gp_EGW__ONE____TWO____FIVE____EIGHT____EIGHT______FOUR____SIX______ONE__ or gp_EGW__ZERO____SIX____ONE____SIX____SEVEN______FOUR____SIX______ONE__ or gp_EGV__NINE____NINE____FOUR____SEVEN____SIX______FOUR____SIX______ONE__

4. 4α-carboxy-5α-cholesta-8-en-3β-ol:NAD(P)+ 3-dehydrogenase (decarboxylating)
   4α-carboxy-5α-cholesta-8-en-3β-ol + NAD(P)+ => 5α-cholesta-8-en-3-one + CO2 + NAD(P)H  (cytosol)
   Genes: gp_EGW__ZERO____FIVE____ZERO____NINE____ONE______FOUR____SIX______ONE__ or gp_EGW__ZERO____THREE____EIGHT____SEVEN____THREE______FOUR____SIX______ONE__ or gp_EGV__NINE____FOUR____ONE____THREE____NINE______FOUR____SIX______ONE__

5. zymostenol 3-dehydrogenase
   H+ + 5α-cholesta-8-en-3-one + NADPH => zymostenol + NADP+  (cytosol)
   Genes: gp_EGW__ONE____TWO____FIVE____EIGHT____EIGHT______FOUR____SIX______ONE__ or gp_EGW__ZERO____SIX____ONE____SIX____SEVEN______FOUR____SIX______ONE__ or gp_EGV__NINE____NINE____FOUR____SEVEN____SIX______FOUR____SIX______ONE__

6. Δ7-cholestenol Δ7-Δ8-isomerase
   lathosterol <=> zymostenol  (cytosol)
   Genes: gp_EGW__ZERO____SIX____ONE____ONE____FOUR______FOUR____SIX______ONE__ or gp_EGW__ZERO____FOUR____SIX____ONE____FIVE______FOUR____SIX______ONE__

7. 7-dehydrocholesterol reductase
   7-dehydrocholesterol + NADPH + H+ => cholesterol + NADP+  (cytosol)
   Genes: gp_EGW__ZERO____ONE____NINE____TWO____SEVEN______FOUR____SIX______ONE__

Subsystem: cholesterol biosynthesis II (via 24,25-dihydrolanosterol)